Glucosinolate biosynthesis in Timonella senegalensis JC301
Subsystem of 1095772.3 (emmamglass/ProbioticsAndWomensHealth), a genome-scale metabolic model of Timonella senegalensis JC301. It holds 6 reactions and 1 gene.
The model file names no subsystems; reactions are grouped by the subsystem or pathway that their identifiers have in BiGG, VMH, KEGG or MetaCyc, so a group may be only a fragment of its pathway.
Gene identifiers with a prefix, such as ske:Sked_11100, appear to be sequence matches in KEGG and can belong to other species.

- 2-(2'-Methylthio)ethylmalate <=> 3-(2'-Methylthio)ethylmalate in the cytosol. 2-(2'-methylthio)ethylmalate hydroxymutase (EC 5.4.4.-), encoded by ske:Sked_11100.
- 2-(7'-Methylthio)heptylmalate <=> 3-(7'-Methylthio)heptylmalate in the cytosol. 2-(3'-methylthio)heptylmalate hydroxymutase (EC 5.4.4.-), encoded by ske:Sked_11100.
- 2-(4'-Methylthio)butylmalate <=> 3-(4'-Methylthio)butylmalate in the cytosol. 2-(3'-methylthio)butylmalate hydroxymutase (EC 5.4.4.-), encoded by ske:Sked_11100.
- 2-(5'-Methylthio)pentylmalate <=> 3-(5'-Methylthio)pentylmalate in the cytosol. 2-(3'-methylthio)pentylmalate hydroxymutase (EC 5.4.4.-), encoded by ske:Sked_11100.
- 2-(6'-Methylthio)hexylmalate <=> 3-(6'-Methylthio)hexylmalate in the cytosol. 2-(3'-methylthio)hexylmalate hydroxymutase (EC 5.4.4.-), encoded by ske:Sked_11100.
- 2-(3'-Methylthio)propylmalate <=> 3-(3'-Methylthio)propylmalate in the cytosol. 2-(3'-methylthio)propylmalate hydroxymutase (EC 5.4.4.-), encoded by ske:Sked_11100.